S-methyl-5-thio-alpha-D-ribose 1-phosphate degradation I in Nostoc punctiforme
Subsystem of Nostoc-punctiforme (paromita98/RECONSTRUCTION-OF-GENOME-SCALE-METABOLIC-MODEL), a genome-scale metabolic model of Nostoc punctiforme. It holds 6 reactions and 1 gene.

reaction | equation | compartment | EC | gene rule | PMID
rxn03057_c0: 5-Methylthio-5-deoxy-D-ribose-1-phosphate ketol-isomerase | methylthioribose-1-phosphate <-> methylthioribulose-1-phosphate | cytosol | 5.3.1.23 | NC_010628_1_6761711_6762769 | -
rxn05104_c0: S-Methyl-5-thio-D-ribulose-1-phosphate hydro-lyase | methylthioribulose-1-phosphate -> H2O + 2,3-diketo5-methylthio-1-phosphopentane | cytosol | 4.2.1.109 | - | -
rxn05105_c0: 2,3-diketo-5-methylthiopentyl-1-phosphate keto---enol-isomerase | 2-Hydroxy-3-keto-5-methylthiopentenyl-1-phosphate -> 2,3-diketo5-methylthio-1-phosphopentane | cytosol | 5.3.2.5 | - | -
rxn05106_c0: 2-hydroxy-5-(methylthio)-3-oxopent-1-enyl phosphate phosphohydrolase | H2O + 2-Hydroxy-3-keto-5-methylthiopentenyl-1-phosphate -> Phosphate + 1,2-dihydroxy-3-keto-5-methylthiopentene | cytosol | 3.1.3.87 | - | -
rxn05092_c0: 1,2-dihydroxy-5-(methylthio)pent-1-en-3-one:oxygen oxidoreductase (formate-forming) | O2 + 1,2-dihydroxy-3-keto-5-methylthiopentene -> 2 H+ + Formate + 4-methylthio 2-oxobutyrate | cytosol | 1.13.11.54 | - | -
rxn39251_c0: S-methyl-5-thioribose-1-phosphate isomerase | 5-Deoxyribose-1-phosphate <-> 5-deoxy-D-ribulose-1-phosphate-c0 | cytosol | 5.3.1.23 | NC_010628_1_6761711_6762769 | -